AGORA2 Escherichia coli KTE22: Vitamin A metabolism
Organism: Escherichia coli KTE22
4 reactions and 17 genes.

1. Retinol Dehydrogenase (All-Trans), EC 1.1.1.1, 1.1.1.105
   NAD+ + All-trans-Retinol ⇌ H+ + NADH + All-trans-Retinal  (cytosol)
   Genes: WEA_RS04875 or WP_000645197.1 or WEA_RS06460 or WEA_RS23090 or WP_000061766.1 or WEA_RS21675 or WEA_RS17665 or WP_000737377.1 or WP_000234743.1 or WP_001058819.1 or WP_000135343.1 or WEA_RS18800 or WEA_RS02440
   Rhea 21287; KEGG R02124; MetaNetX MNXR103439

2. Retinol Isomerase (11-Cis), EC 5.2.1.7
   All-trans-Retinol ⇌ 11-cis-retinol  (cytosol)
   Genes: WP_001216325.1
   MetaNetX MNXR104002

3. Long-Chain-Alcohol O-Fatty-Acyltransferase, EC 2.3.1.75, 2.3.1.76, 2.3.1.135
   Palmitoyl-CoA (n-C16:0CoA) + 11-cis-retinol ⇌ 11-Cis-Retinyl-Palmitate + CoA  (cytosol)
   Genes: WP_000584522.1 or WEA_RS13520 or WP_000086709.1
   KEGG R08381

4. Acyl-CoA:retinol O-acyltransferase
   Acyl coenzyme A + All-trans-Retinol ⇌ Retinyl Ester + CoA + H+  (cytosol)
   Genes: WP_000086709.1 or WEA_RS13520 or WP_000584522.1

Genes: WP_000584522.1, WEA_RS13520, WP_000086709.1, WEA_RS04875, WP_000645197.1, WEA_RS06460, WEA_RS23090, WP_000061766.1, WEA_RS21675, WEA_RS17665, WP_000737377.1, WP_000234743.1, WP_001058819.1, WP_000135343.1, WEA_RS18800, WEA_RS02440, WP_001216325.1